Glutathione metabolism in [Clostridium] cellulosi
Subsystem of Clostridium_cellulosi_CS-4-4_SEED_model (LuisSoares/MMinte), a genome-scale metabolic model of [Clostridium] cellulosi. It holds 4 reactions and 11 genes.
The model file names no subsystems; reactions are grouped by the subsystem or pathway that their identifiers have in BiGG, VMH, KEGG or MetaCyc, so a group may be only a fragment of its pathway.

1. L cysteinylglycine dipeptidase, EC 3.4.11.1, 3.4.11.2, 3.4.11.23
   H2O + Cys-Gly <=> Glycine + L-Cysteine  (cytosol_0)
   Genes: (fig|1367212.3.peg.1106 or fig|1367212.3.peg.3003) or (fig|1367212.3.peg.4205 or fig|1367212.3.peg.2518) or fig|1367212.3.peg.781 or fig|1367212.3.peg.781

2. 5 oxo L proline amidohydrolase ATP hydrolysing, EC 3.5.2.9
   2 H2O + ATP + 5-Oxoproline => ADP + Phosphate + L-Glutamate + H+  (cytosol_0)
   Genes: fig|1367212.3.peg.5270 or fig|1367212.3.peg.3119

3. glutathione gamma glutamylaminopeptidase, EC 2.3.2.2, 3.4.19.13
   Cys-Gly + L-Glutamate => H2O + GSH  (cytosol_0)
   Genes: unknown gene

4. Thiosulfate:thiol sulfurtransferase, EC 2.8.1.3
   2 GSH + H2S2O3 <=> H+ + Sulfite + Oxidized glutathione + H2S  (cytosol_0)
   Genes: fig|1367212.3.peg.347 or fig|1367212.3.peg.1911 or fig|1367212.3.peg.4664 or fig|1367212.3.peg.1955

Genes: fig|1367212.3.peg.1106, fig|1367212.3.peg.3003, fig|1367212.3.peg.4205, fig|1367212.3.peg.2518, fig|1367212.3.peg.781, fig|1367212.3.peg.5270, fig|1367212.3.peg.3119, fig|1367212.3.peg.347, fig|1367212.3.peg.1911, fig|1367212.3.peg.4664, fig|1367212.3.peg.1955